Model Exported from COBRA Toolbox (emilpaulitz/PCM): MetaCyc:L-ornithine biosynthesis II
Organism: Arabidopsis thaliana
3 reactions and 9 genes.

1. ATP:L-glutamate 5-phosphotransferase (R00239), EC 2.7.2.11
   Adenosine 5-triphosphate + Glutamate + 2 H+, proton -> Adenosine 5-diphosphate + L-gamma-glutamyl  (chloroplast)
   Genes: lcl_NC_003071.7_prot_NP_001189714.1_5923 or lcl_NC_003071.7_prot_NP_001189715.1_5921 or lcl_NC_003071.7_prot_NP_181510.1_5922 or lcl_NC_003071.7_prot_NP_973641.1_5924 or lcl_NC_003074.8_prot_NP_001118846.1_7961 or lcl_NC_003074.8_prot_NP_191120.2_7960
   Rhea 14877, 14878; KEGG R00239; MetaNetX MNXR100277

2. L-glutamate-5-semialdehyde:NADP+ 5-oxidoreductase (phosphorylating) (R03313), EC 1.2.1.41
   Nicotinamide adenine dinucleotide phosphate - reduced + L-gamma-glutamyl -> Nicotinamide adenine dinucleotide phosphate + Orthophosphate + H+, proton + L-glutamic  (chloroplast)
   Genes: lcl_NC_003071.7_prot_NP_001189714.1_5923 or lcl_NC_003071.7_prot_NP_001189715.1_5921 or lcl_NC_003071.7_prot_NP_181510.1_5922 or lcl_NC_003071.7_prot_NP_973641.1_5924 or lcl_NC_003074.8_prot_NP_001118846.1_7961 or lcl_NC_003074.8_prot_NP_191120.2_7960
   Rhea 19541, 19542; KEGG R03313; MetaNetX MNXR99896

3. L-ornithine:2-oxo-acid aminotransferase (R00667), EC 2.6.1.13
   alpha-Ketoglutarate, 2-Oxoglutarate + L-Ornithine + H+, proton <-> Glutamate + L-glutamic  (chloroplast)
   Genes: GRMZM2G119583_T02.CDS or GRMZM2G119583_T01.CDS or GRMZM2G005973_T01.CDS
   Rhea 25160, 25161; KEGG R00667; MetaNetX MNXR102220
   Note: Evidence and GPR from Uniprot or BRENDA

Genes: lcl_NC_003071.7_prot_NP_001189714.1_5923, lcl_NC_003071.7_prot_NP_001189715.1_5921, lcl_NC_003071.7_prot_NP_181510.1_5922, lcl_NC_003071.7_prot_NP_973641.1_5924, lcl_NC_003074.8_prot_NP_001118846.1_7961, lcl_NC_003074.8_prot_NP_191120.2_7960, GRMZM2G119583_T02.CDS, GRMZM2G119583_T01.CDS, GRMZM2G005973_T01.CDS